One subsystem of CP061848 (sDiegoMart/coralme), a genome-scale metabolic model of an organism or community that the file does not name: 3 reactions and 8 genes.
The model file names no subsystems; reactions are grouped by the subsystem or pathway that their identifiers have in BiGG, VMH, KEGG or MetaCyc, so a group may be only a fragment of its pathway.

reaction | equation | compartment | EC | gene rule | PMID
Hydrogen peroxide reductase (thioredoxin) | Hydrogen peroxide + Reduced thioredoxin => 2 H2O + Oxidized thioredoxin | cytosol | 1.11.1.15, 1.11.1.16 | (G_PA14_51290 or G_PA14_18690 or G_PA14_01710 or G_PA14_18690 or G_PA14_31810) and (G_PA14_69200 or G_PA14_11340) | -
Purine-nucleoside phosphorylase | Phosphate + N Ribosylnicotinamide <=> H+ + Nicotinamide + Alpha-D-Ribose 1-phosphate | cytosol | 3.2.2.1 | G_PA14_01760 | -
Alkaline phosphatase (Dihydroneopterin) | 3 H2O + 2-Amino-4-hydroxy-6-(erythro-1,2,3-trihydroxypropyl)dihydropteridine triphosphate => 3 Phosphate + 2 H+ + Dihydroneopterin | cytosol | 3.1.3.1 | G_PA14_13330 | -

Subsystem: Cofactor and Prosthetic Group Metabolism